One subsystem of Generated from BioCyc Pathway/Genome Database (SMRUCC/GCModeller), a genome-scale metabolic model of an organism or community that the file does not name: 3 reactions and 3 genes.

1. 2-Phospho-D-glycerate 2,3-phosphomutase, EC 5.4.2.11
   2-phospho-D-glycerate ⇌ 3-phospho-D-glycerate  (CCO-CYTOSOL)
   Genes: (XC_3488) or (XC_3287) or (XC_1404)

2. RXN-15511
   a [protein]-L-histidine + 2,3-diphospho-D-glycerate ⇌ a [protein]-Npi-phospho-L-histidine + 3-phospho-D-glycerate  (CCO-CYTOSOL)
   Genes: (XC_1404) or (XC_3287) or (XC_3488)

3. RXN-15510
   a [protein]-Npi-phospho-L-histidine + 2-phospho-D-glycerate ⇌ a [protein]-L-histidine + 2,3-diphospho-D-glycerate  (CCO-CYTOSOL)
   Genes: (XC_1404) or (XC_3287) or (XC_3488)

Subsystem: PWY-1622, PWY66-400, ANAGLYCOLYSIS-PWY, GLYCOLYSIS, GLYCOLYSIS-E-D, GLYCOLYSIS-TCA-GLYOX-BYPASS